Pentose phosphate pathway in Microbacterium sp. Leaf347
Subsystem of Microbacterium_sp__Leaf347_SEED_model (roschlec/phdproject), a genome-scale metabolic model of Microbacterium sp. Leaf347. It holds 17 reactions and 24 genes.
The model file names no subsystems; reactions are grouped by the subsystem or pathway that their identifiers have in BiGG, VMH, KEGG or MetaCyc, so a group may be only a fragment of its pathway.

1. ATP:D-ribose 5-phosphotransferase (rxn00772_c0), EC 2.7.1.15
   ATP + D-Ribose ⇌ ADP + H+ + ribose-5-phosphate  (cytosol_0)
   Genes: fig|1736347.4.peg.234 or fig|1736347.4.peg.2118

2. D ribose 5 phosphate aldose ketose isomerase (rxn00777_c0), EC 5.3.1.6
   ribose-5-phosphate ⇌ D-Ribulose5-phosphate  (cytosol_0)
   Genes: fig|1736347.4.peg.279 or fig|1736347.4.peg.976

3. D-Ribulose-5-phosphate 3-epimerase (rxn01116_c0), EC 5.1.3.1
   D-Ribulose5-phosphate ⇌ D-Xylulose5-phosphate  (cytosol_0)
   Genes: fig|1736347.4.peg.92 or fig|1736347.4.peg.461

4. D Xylulose 5 phosphate D glyceraldehyde 3 phosphate lyase adding phosphate acetyl phosphate forming (rxn01187_c0), EC 4.1.2.22, 4.1.2.9
   Phosphate + D-Xylulose5-phosphate → H2O + Glyceraldehyde3-phosphate + Acetylphosphate  (cytosol_0)
   Genes: fig|1736347.4.peg.696

5. 2 dehydro 3 deoxy D gluconate 6 phosphate D glyceraldehyde 3 phosphate lyase (rxn03884_c0), EC 4.1.2.-, 4.1.2.14
   2-Keto-3-deoxy-6-phosphogluconate ⇌ Pyruvate + Glyceraldehyde3-phosphate  (cytosol_0)
   Genes: fig|1736347.4.peg.1684 and fig|1736347.4.peg.1684

6. sedoheptulose 7 phosphate D glyceraldehyde 3 phosphate glyceronetransferase (rxn01333_c0), EC 2.2.1.2
   Glyceraldehyde3-phosphate + Sedoheptulose7-phosphate ⇌ D-fructose-6-phosphate + D-Erythrose4-phosphate  (cytosol_0)
   Genes: fig|1736347.4.peg.2666 or fig|1736347.4.peg.1672 or fig|1736347.4.peg.645

7. 2 deoxy D ribose 5 phosphate acetaldehyde lyase D glyceraldehyde 3 phosphate forming (rxn00784_c0), EC 4.1.2.4
   deoxyribose-5-phosphate ⇌ Acetaldehyde + Glyceraldehyde3-phosphate  (cytosol_0)
   Genes: fig|1736347.4.peg.2702

8. Sedoheptulose 7 phosphate D glyceraldehyde 3 phosphate glycolaldehyde transferase (rxn01200_c0), EC 2.2.1.1
   Glyceraldehyde3-phosphate + Sedoheptulose7-phosphate ⇌ ribose-5-phosphate + D-Xylulose5-phosphate  (cytosol_0)
   Genes: fig|1736347.4.peg.644 or fig|1736347.4.peg.2665

9. ATP D ribose 5 phosphate diphosphotransferase (rxn00770_c0), EC 2.7.6.1
   ATP + ribose-5-phosphate ⇌ AMP + H+ + PRPP  (cytosol_0)
   Genes: fig|1736347.4.peg.1251

10. D-Ribose 1,5-phosphomutase (rxn00778_c0), EC 5.4.2.2, 5.4.2.7
   Ribose 1-phosphate ⇌ ribose-5-phosphate  (cytosol_0)
   Genes: fig|1736347.4.peg.1488

11. ATP:2-dehydro-3-deoxy-D-gluconate 6-phosphotransferase (rxn01123_c0), EC 2.7.1.178, 2.7.1.45
   ATP + 2-keto-3-deoxygluconate ⇌ ADP + H+ + 2-Keto-3-deoxy-6-phosphogluconate  (cytosol_0)
   Genes: fig|1736347.4.peg.1683

12. ATP R glycerate 2 phosphotransferase (rxn08647_c0), EC 2.7.1.-, 2.7.1.165, 2.7.1.31
   ATP + Glycerate ⇌ ADP + H+ + 2-Phospho-D-glycerate  (cytosol_0)
   Genes: fig|1736347.4.peg.139

13. Deoxyribokinase (rxn01987_c0), EC 2.7.1.15
   ADP + H+ + deoxyribose-5-phosphate ⇌ ATP + Thyminose  (cytosol_0)
   Genes: fig|1736347.4.peg.2118 or fig|1736347.4.peg.234

14. ATP:D-Gluconate 6-phosphotransferase (rxn01275_c0), EC 2.7.1.12
   ATP + GLCN ⇌ ADP + H+ + 6-Phospho-D-gluconate  (cytosol_0)
   Genes: fig|1736347.4.peg.1242 or fig|1736347.4.peg.1242

15. 6-Phospho-D-gluconate:NADP+ 2-oxidoreductase (decarboxylating) (rxn01115_c0), EC 1.1.1.351, 1.1.1.44
   NADP + 6-Phospho-D-gluconate → NADPH + CO2 + D-Ribulose5-phosphate  (cytosol_0)
   Genes: fig|1736347.4.peg.1243 or fig|1736347.4.peg.611

16. beta-D-Glucose-6-phosphate:NADP+ 1-oxoreductase (rxn01975_c0), EC 1.1.1.49
   NADP + beta-D-Glucose 6-phosphate ⇌ NADPH + H+ + 6-phospho-D-glucono-1-5-lactone  (cytosol_0)
   Genes: fig|1736347.4.peg.2668 or fig|1736347.4.peg.826

17. 6-Phospho-D-glucono-1,5-lactone lactonohydrolase (rxn01476_c0), EC 3.1.1.31
   H2O + 6-phospho-D-glucono-1-5-lactone → H+ + 6-Phospho-D-gluconate  (cytosol_0)
   Genes: fig|1736347.4.peg.2670